Cardiolipin Biosynthesis CL(a-13:0/i-13:0/i-22:0/24:0) (PW588596)

Organism: Bos taurus
Category: Metabolic
Propagated by homology from PW387606

Description:
Cardiolipin (CL) is an important component of the inner mitochondrial membrane where it constitutes about 20% of the total lipid composition. It is essential for the optimal function of numerous enzymes that are involved in mitochondrial energy metabolism (Wikipedia). Cardiolipin biosynthesis occurs mainly in the mitochondria, but there also exists an alternative synthesis route for CDP-diacylglycerol that takes place in the endoplasmic reticulum. This second route may supplement this pathway. All membrane-localized enzymes are coloured dark green in the image. First, dihydroxyacetone phosphate (or glycerone phosphate) from glycolysis is used by the cytosolic enzyme glycerol-3-phosphate dehydrogenase [NAD(+)] to synthesize sn-glycerol 3-phosphate. Second, the mitochondrial outer membrane enzyme glycerol-3-phosphate acyltransferase esterifies an acyl-group to the sn-1 position of sn-glycerol 3-phosphate to form 1-acyl-sn-glycerol 3-phosphate (lysophosphatidic acid or LPA). Third, the enzyme 1-acyl-sn-glycerol-3-phosphate acyltransferase converts LPA into phosphatidic acid (PA or 1,2-diacyl-sn-glycerol 3-phosphate) by esterifying an acyl-group to the sn-2 position of the glycerol backbone. PA is then transferred to the inner mitochondrial membrane to continue cardiolipin synthesis. Fourth, magnesium-dependent phosphatidate cytidylyltransferase catalyzes the conversion of PA into CDP-diacylglycerol. Fifth, CDP-diacylglycerol--glycerol-3-phosphate 3-phosphatidyltransferase synthesizes phosphatidylglycerophosphate (PGP). Sixth, phosphatidylglycerophosphatase and protein-tyrosine phosphatase dephosphorylates PGP to form phosphatidylglycerol (PG). Last, cardiolipin synthase catalyzes the synthesis of cardiolipin by transferring a phosphatidyl group from a second CDP-diacylglycerol to PG. It requires a divalent metal cation cofactor.

Reactions among these elements:
1. Dihydroxyacetone phosphate + NADH => Glycerol 3-phosphate + NAD; catalysed by Glycerol-3-phosphate dehydrogenase [NAD(+)], cytoplasmic (GPD1)
2. Anteisotridecanoyl-CoA + Glycerol 3-phosphate => Coenzyme A + LysoPA(a-13:0/0:0); catalysed by Glycerol-3-phosphate acyltransferase
3. LysoPA(a-13:0/0:0) + Isotridecanoyl-CoA => PA(a-13:0/i-13:0) + Coenzyme A; catalysed by 1-Acyl-sn-glycerol-3-phosphate acyltransferase epsilon
4. Cytidine triphosphate + PA(a-13:0/i-13:0) => Pyrophosphate + CDP-DG(a-13:0/i-13:0); catalysed by Phosphatidate cytidylyltransferase 2
5. CDP-DG(a-13:0/i-13:0) + Glycerol 3-phosphate => PGP(a-13:0/i-13:0) + Cytidine monophosphate; catalysed by CDP-diacylglycerol--glycerol-3-phosphate 3-phosphatidyltransferase, mitochondrial

Proteins:
Glycerol-3-phosphate dehydrogenase [NAD(+)], cytoplasmic (GPD1, Q5EA88); Glycerol-3-phosphate dehydrogenase [NAD(+)], cytoplasmic (GPD1, Q2HJE6); Phosphatidate cytidylyltransferase 2 (CDS2, A0JNC1); CDP-diacylglycerol--glycerol-3-phosphate 3-phosphatidyltransferase, mitochondrial (PGS1, Q2KJ28); Glycerol-3-phosphate acyltransferase; 1-Acyl-sn-glycerol-3-phosphate acyltransferase epsilon; Phosphatidylglycerophosphatase and protein-tyrosine phosphatase 1; Cardiolipin synthase

Genes in the diagram:
GPAM, AGPAT4, PTPMT1, CRLS1

Metabolites:
Anteisotridecanoyl-CoA; CDP-DG(a-13:0/i-13:0); Coenzyme A; Cytidine monophosphate; Cytidine triphosphate; Dihydroxyacetone phosphate; Glycerol 3-phosphate; Hydrogen Ion; Isotridecanoyl-CoA; LysoPA(a-13:0/0:0); NAD; NADH; PA(a-13:0/i-13:0); PG(16:0/16:0); PGP(a-13:0/i-13:0); Phosphate; Pyrophosphate; Water